# Cardiolipin Biosynthesis CL(18:1(9Z)/20:4(5Z,8Z,11Z,14Z)/18:0/14:0) (SMP0654433)

Organism: Rattus norvegicus
Category: Metabolite Pathway / Metabolic
Propagated by homology from SMP0215579

## Summary
Cardiolipin (CL) is an important component of the inner mitochondrial membrane where it constitutes about 20% of the total lipid composition. It is essential for the optimal function of numerous enzymes that are involved in mitochondrial energy metabolism (Wikipedia). Cardiolipin biosynthesis occurs mainly in the mitochondria, but there also exists an alternative synthesis route for CDP-diacylglycerol that takes place in the endoplasmic reticulum. This second route may supplement this pathway. All membrane-localized enzymes are coloured dark green in the image. First, dihydroxyacetone phosphate (or glycerone phosphate) from glycolysis is used by the cytosolic enzyme glycerol-3-phosphate dehydrogenase [NAD(+)] to synthesize sn-glycerol 3-phosphate. Second, the mitochondrial outer membrane enzyme glycerol-3-phosphate acyltransferase esterifies an acyl-group to the sn-1 position of sn-glycerol 3-phosphate to form 1-acyl-sn-glycerol 3-phosphate (lysophosphatidic acid or LPA). Third, the enzyme 1-acyl-sn-glycerol-3-phosphate acyltransferase converts LPA into phosphatidic acid (PA or 1,2-diacyl-sn-glycerol 3-phosphate) by esterifying an acyl-group to the sn-2 position of the glycerol backbone. PA is then transferred to the inner mitochondrial membrane to continue cardiolipin synthesis. Fourth, magnesium-dependent phosphatidate cytidylyltransferase catalyzes the conversion of PA into CDP-diacylglycerol. Fifth, CDP-diacylglycerol--glycerol-3-phosphate 3-phosphatidyltransferase synthesizes phosphatidylglycerophosphate (PGP). Sixth, phosphatidylglycerophosphatase and protein-tyrosine phosphatase dephosphorylates PGP to form phosphatidylglycerol (PG). Last, cardiolipin synthase catalyzes the synthesis of cardiolipin by transferring a phosphatidyl group from a second CDP-diacylglycerol to PG. It requires a divalent metal cation cofactor.

## References
PMID 15057822, PMID 22673903, PMID 15489334, PMID 15632090